Pseudomonas_aeruginosa_W45909_SEED_model (liaochen1988/Source_code_for_Pseudomonas_Metabolomics_Paper): Inositol phosphate metabolism
Organism: Pseudomonas aeruginosa
6 reactions and 10 genes.
The model file names no subsystems; reactions are grouped by the subsystem or pathway that their identifiers have in BiGG, VMH, KEGG or MetaCyc, so a group may be only a fragment of its pathway.

reaction | equation | compartment | EC | gene rule | PMID
1D myo Inositol 1 phosphate phosphohydrolase | H2O + Inositol 1-phosphate → Phosphate + L-Inositol | cytosol_0 | 3.1.3.25 | fig|287.6636.peg.1192 | -
1-phosphatidyl-1D-myo-inositol-3,4-bisphosphate 4-phosphohydrolase | H2O + 1-Phosphatidyl-1D-myo-inositol 3,4-bisphosphate ⇌ Phosphate + H+ + 1-Phosphatidyl-1D-myo-inositol 3-phosphate | cytosol_0 | 3.1.3.66 | fig|287.6636.peg.6030 | -
D-myo-Inositol-3,4-bisphosphate 4-phosphohydrolase | H2O + Inositol 3,4-bisphosphate ⇌ Phosphate + 2 H+ + Inositol 3-phosphate | cytosol_0 | 3.1.3.66 | fig|287.6636.peg.6030 | -
myo inositol hexakisphosphate 4 phosphohydrolase | H2O + Phytate ⇌ Phosphate + H+ + Inositol 1,2,3,5,6-pentakisphosphate | cytosol_0 | 3.1.3.26, 3.1.3.62 | fig|287.6636.peg.5747 or fig|287.6636.peg.4235 or fig|287.6636.peg.356 or fig|287.6636.peg.3605 or fig|287.6636.peg.6154 or fig|287.6636.peg.6418 or fig|287.6636.peg.1842 | -
1D myo Inositol 4 phosphate phosphohydrolase | H2O + Inositol 4-phosphate → Phosphate + L-Inositol | cytosol_0 | 3.1.3.25 | fig|287.6636.peg.1192 | -
ATP:1D-myo-inositol-1,4,5-trisphosphate 3-phosphotransferase | ATP + Ins(1,4,5)P3 ⇌ ADP + Inositol 1,3,4,5-tetrakisphosphate | cytosol_0 | 2.7.1.127 | fig|287.6636.peg.2120 | -